1496.6003.PATRIC.KEGGprot.bhi (csbl/cdifficile_diet_interactions): One carbon pool by folate
Organism: an organism or community that the file does not name
15 reactions and 9 genes.
The model file names no subsystems; reactions are grouped by the subsystem or pathway that their identifiers have in BiGG, VMH, KEGG or MetaCyc, so a group may be only a fragment of its pathway.
Identifiers like bbau:AEM51_01765 are KEGG genes, often of other species, which seem to stand in for this genome's matching genes.

- 5-Formyltetrahydrofolate + L-Glutamate -> N-Formyl-L-glutamate + H+ + Tetrahydrofolate in the cytosol. 5-Formyltetrahydrofolate:L-glutamate N-formiminotransferase (EC 2.1.2.5), encoded by bbau:AEM51_01765.
- Folate + 2 NADPH + 2 H+ <-> 2 NADP + Tetrahydrofolate in the cytosol. 5,6,7,8-Tetrahydrofolate:Nadp+ Oxidoreductase (EC 1.5.1.3), encoded by dat:HRM2_08780 or magq:MGMAQ_1565.
- NADP + Tetrahydrofolate <-> NADPH + H+ + Dihydrofolate in the cytosol. 5,6,7,8-tetrahydrofolate:NADP+ oxidoreductase (EC 1.5.1.3), encoded by dat:HRM2_08780 or magq:MGMAQ_1565.
- Dihydrofolate + NAD <-> NADH + H+ + Folate in the cytosol. Dihydrofolate:NAD+ oxidoreductase (EC 1.5.1.3), encoded by dat:HRM2_08780 or magq:MGMAQ_1565.
- 2 NAD + Tetrahydrofolate <-> 2 NADH + 2 H+ + Folate in the cytosol. 5,6,7,8-Tetrahydrofolate:NAD+ oxidoreductase (EC 1.5.1.3), encoded by dat:HRM2_08780 or magq:MGMAQ_1565.
- NADP + Dihydrofolate <-> NADPH + H+ + Folate in the cytosol. Dihydrofolate:NADP+ oxidoreductase (EC 1.5.1.3), encoded by dat:HRM2_08780 or magq:MGMAQ_1565.
- NADH + H+ + Dihydrofolate <-> NAD + Tetrahydrofolate in the cytosol. 5,6,7,8-Tetrahydrofolate:NAD+ oxidoreductase (EC 1.5.1.3), encoded by dat:HRM2_08780 or magq:MGMAQ_1565.
- ATP + Formate + Tetrahydrofolate <-> ADP + Phosphate + 10-Formyltetrahydrofolate in the cytosol. Formate--Tetrahydrofolate Ligase (EC 6.3.4.3), encoded by cdf:CD630_07180.
- H+ + 10-Formyltetrahydrofolate <-> 5-10-Methenyltetrahydrofolate + H2O in the cytosol. Methenyltetrahydrofolate Cyclohydrolase (EC 3.5.4.9), encoded by pdc:CDIF630_00836.
- NADPH + 5-10-Methenyltetrahydrofolate <-> NADP + 5-10-Methylenetetrahydrofolate in the cytosol. Methylenetetrahydrofolate Dehydrogenase (Nadp+) (EC 1.5.1.5), encoded by pdc:CDIF630_00836.
- NADH + H+ + 5-10-Methylenetetrahydrofolate <-> NAD + 5-Methyltetrahydrofolate in the cytosol. 5-Methyltetrahydrofolate:Nad+ Oxidoreductase (EC 1.5.1.20), encoded by pdc:CDIF630_00838 or tid:Thein_1161.
- NADPH + H+ + 5-10-Methylenetetrahydrofolate <-> NADP + 5-Methyltetrahydrofolate in the cytosol. 5,10-methylenetetrahydrofolate reductase (FADH)-(NADP) (EC 1.5.1.20), encoded by pdc:CDIF630_00838 or tid:Thein_1161.
- 5-Formiminotetrahydrofolate + 2 H+ <-> NH3 + 5-10-Methenyltetrahydrofolate in the cytosol. 5-Formiminotetrahydrofolate ammonia-lyase (cyclizing) (EC 4.3.1.4), encoded by bbau:AEM51_01765.
- H+ + 5-Formyltetrahydrofolate -> H2O + 5-10-Methenyltetrahydrofolate in the cytosol. RXN-6321 (EC 2.1.2.10), encoded by dsl:Dacsa_3563.
- ATP + 5-Formyltetrahydrofolate -> ADP + Phosphate + 5-10-Methenyltetrahydrofolate in the cytosol. 5-Formyltetrahydrofolate Cyclo-Ligase (EC 6.3.3.2), encoded by cdf:CD630_34560.

Genes: pdc:CDIF630_00836, bbau:AEM51_01765, dsl:Dacsa_3563, pdc:CDIF630_00838, tid:Thein_1161, dat:HRM2_08780, magq:MGMAQ_1565, cdf:CD630_07180, cdf:CD630_34560